Biosynthesis of nucleotide sugars - Synechocystis sp. IPPAS B-1465
KEGG pathway syo01250
Organism: Synechocystis sp. IPPAS B-1465 (Prokaryotes > Bacteria > Cyanobacteriota > Synechocystis)
Projected from a reference pathway through KEGG orthologs, so not all of it need apply to this organism.
Class: Pathway map

[UDP-MurNAc biosynthesis, Fru-6P => UDP-MurNAc (module M00995, complete in this genome)]
1) D-Fructose 6-phosphate => D-Glucosamine 6-phosphate. L-Glutamine + D-Fructose 6-phosphate <=> L-Glutamate + D-Glucosamine 6-phosphate (R00768, EC 2.6.1.16). Catalysed by glutamine---fructose-6-phosphate transaminase (isomerizing): glmS (C7I86_00775).
2) D-Glucosamine 6-phosphate => alpha-D-Glucosamine 1-phosphate. alpha-D-Glucosamine 1-phosphate <=> D-Glucosamine 6-phosphate (R02060, EC 5.4.2.10). Catalysed by phosphoglucosamine mutase: C7I86_05800.
3) alpha-D-Glucosamine 1-phosphate => N-Acetyl-alpha-D-glucosamine 1-phosphate. Acetyl-CoA + alpha-D-Glucosamine 1-phosphate <=> CoA + N-Acetyl-alpha-D-glucosamine 1-phosphate (R05332, EC 2.3.1.157). Catalysed by bifunctional UDP-N-acetylglucosamine pyrophosphorylase / glucosamine-1-phosphate N-acetyltransferase: glmU (C7I86_15110).
4) N-Acetyl-alpha-D-glucosamine 1-phosphate => UDP-N-acetyl-alpha-D-glucosamine. UTP + N-Acetyl-alpha-D-glucosamine 1-phosphate <=> Diphosphate + UDP-N-acetyl-alpha-D-glucosamine (R00416, EC 2.7.7.23). Catalysed by bifunctional UDP-N-acetylglucosamine pyrophosphorylase / glucosamine-1-phosphate N-acetyltransferase: glmU.
5) UDP-N-acetyl-alpha-D-glucosamine => UDP-N-acetyl-3-(1-carboxyvinyl)-D-glucosamine. Phosphoenolpyruvate + UDP-N-acetyl-alpha-D-glucosamine <=> UDP-N-acetyl-3-(1-carboxyvinyl)-D-glucosamine + Orthophosphate (R00660, EC 2.5.1.7). Catalysed by UDP-N-acetylglucosamine 1-carboxyvinyltransferase: murA (C7I86_11670).
6) UDP-N-acetyl-3-(1-carboxyvinyl)-D-glucosamine => UDP-N-acetylmuramate. UDP-N-acetylmuramate + NAD+ <=> UDP-N-acetyl-3-(1-carboxyvinyl)-D-glucosamine + NADH + H+ (R03191, EC 1.3.1.98). Catalysed by UDP-N-acetylmuramate dehydrogenase: C7I86_15315. Alternatively: UDP-N-acetylmuramate + NADP+ <=> UDP-N-acetyl-3-(1-carboxyvinyl)-D-glucosamine + NADPH + H+ (R03192, EC 1.3.1.98). Catalysed by UDP-N-acetylmuramate dehydrogenase: C7I86_15315.

[GDP-D-Rha4N biosynthesis, Fru-6P => GDP-D-Rha4N (module M01006, complete in this genome)]
1) D-Fructose 6-phosphate <=> D-Mannose 6-phosphate. D-Mannose 6-phosphate <=> D-Fructose 6-phosphate (R00772, EC 5.3.1.8). Catalysed by mannose-6-phosphate isomerase: C7I86_04285, C7I86_12340.
2) D-Mannose 6-phosphate <=> D-Mannose 1-phosphate (R01818, EC 5.4.2.8). Catalysed by mannose-1-phosphate guanylyltransferase / phosphomannomutase: C7I86_15670.
3) D-Mannose 1-phosphate => GDP-mannose. GTP + D-Mannose 1-phosphate <=> Diphosphate + GDP-mannose (R00885, EC 2.7.7.13). Catalysed by mannose-1-phosphate guanylyltransferase: C7I86_08765; mannose-1-phosphate guanylyltransferase / phosphomannomutase: C7I86_15670.
4) GDP-mannose => GDP-4-dehydro-6-deoxy-D-mannose. GDP-mannose <=> GDP-4-dehydro-6-deoxy-D-mannose + H2O (R00888, EC 4.2.1.47). Catalysed by GDPmannose 4,6-dehydratase: gmd (C7I86_00035), C7I86_01820.
5) GDP-4-dehydro-6-deoxy-D-mannose => GDP-4-amino-4,6-dideoxy-alpha-D-mannose. GDP-4-amino-4,6-dideoxy-alpha-D-mannose + 2-Oxoglutarate <=> GDP-4-dehydro-6-deoxy-D-mannose + L-Glutamate (R10460, EC 2.6.1.102). Catalysed by perosamine synthetase: C7I86_07645.

[dTDP-L-Rha biosynthesis, Glc-1P => dTDP-L-Rha (module M00793, complete in this genome)]
1) D-Glucose 1-phosphate => dTDP-glucose. dTTP + D-Glucose 1-phosphate <=> Diphosphate + dTDP-glucose (R02328, EC 2.7.7.24). Catalysed by glucose-1-phosphate thymidylyltransferase: C7I86_11780.
2) dTDP-glucose => dTDP-4-oxo-6-deoxy-D-glucose. dTDP-glucose <=> dTDP-4-oxo-6-deoxy-D-glucose + H2O (R06513, EC 4.2.1.46). Catalysed by dTDP-glucose 4,6-dehydratase: rfbB (C7I86_13380).
3) dTDP-4-oxo-6-deoxy-D-glucose <=> dTDP-4-dehydro-beta-L-rhamnose (R06514, EC 5.1.3.13). Catalysed by dTDP-4-dehydrorhamnose 3,5-epimerase: C7I86_01700, rfbC (C7I86_10535).
4) dTDP-4-dehydro-beta-L-rhamnose => dTDP-L-rhamnose. dTDP-L-rhamnose + NADP+ <=> dTDP-4-dehydro-beta-L-rhamnose + NADPH + H+ (R02777, EC 1.1.1.133). Catalysed by dTDP-4-dehydrorhamnose reductase: rfbD (C7I86_00230).

[GDP-DDmanHep biosynthesis, sedoheptulose-7P => GDP-DDmanHep (module M01028, complete in this genome)]
1) Sedoheptulose 7-phosphate <=> D-glycero-alpha-D-manno-Heptose 7-phosphate (R09769, EC 5.3.1.28). Catalysed by D-sedoheptulose 7-phosphate isomerase: gmhA (C7I86_13540).
2) D-glycero-alpha-D-manno-Heptose 7-phosphate => D-glycero-alpha-D-manno-Heptose 1,7-bisphosphate. D-glycero-alpha-D-manno-Heptose 7-phosphate + ATP <=> D-glycero-alpha-D-manno-Heptose 1,7-bisphosphate + ADP (R09770, EC 2.7.1.168). Catalysed by D-glycero-alpha-D-manno-heptose-7-phosphate kinase: C7I86_06370.
3) D-glycero-alpha-D-manno-Heptose 1,7-bisphosphate => D-glycero-alpha-D-manno-Heptose 1-phosphate. D-glycero-alpha-D-manno-Heptose 1,7-bisphosphate + H2O <=> D-glycero-alpha-D-manno-Heptose 1-phosphate + Orthophosphate (R09771, EC 3.1.3.83). Catalysed by D-glycero-D-manno-heptose 1,7-bisphosphate phosphatase: C7I86_13535.
4) D-glycero-alpha-D-manno-Heptose 1-phosphate => GDP-D-glycero-alpha-D-manno-heptose. D-glycero-alpha-D-manno-Heptose 1-phosphate + GTP <=> GDP-D-glycero-alpha-D-manno-heptose + Diphosphate (R09772, EC 2.7.7.71). Catalysed by D-glycero-alpha-D-manno-heptose 1-phosphate guanylyltransferase: C7I86_11615.

[UDP-Glc biosynthesis, Glc => UDP-Glc (module M00549, complete in this genome)]
1) alpha-D-Glucose => alpha-D-Glucose 6-phosphate. ATP + alpha-D-Glucose <=> ADP + alpha-D-Glucose 6-phosphate (R01786, EC 2.7.1.2). Catalysed by glucokinase: glk (C7I86_13855); glucokinase: C7I86_10790.
2) alpha-D-Glucose 6-phosphate => D-Glucose 1-phosphate. D-Glucose 1-phosphate <=> alpha-D-Glucose 6-phosphate (R00959, EC 5.4.2.2). Catalysed by phosphoglucomutase: C7I86_16015.
3) D-Glucose 1-phosphate => UDP-glucose. UTP + D-Glucose 1-phosphate <=> Diphosphate + UDP-glucose (R00289, EC 2.7.7.9). Catalysed by UTP---glucose-1-phosphate uridylyltransferase: C7I86_09400.

[CDP-Abe biosynthesis, Glc-1P => CDP-Abe (module M01030, partly present)]
1) D-Glucose 1-phosphate => CDP-glucose. CTP + D-Glucose 1-phosphate <=> Diphosphate + CDP-glucose (R00956, EC 2.7.7.33). Catalysed by glucose-1-phosphate cytidylyltransferase: rfbF (C7I86_01690).
2) CDP-glucose => CDP-4-dehydro-6-deoxy-D-glucose. CDP-glucose <=> CDP-4-dehydro-6-deoxy-D-glucose + H2O (R02426, EC 4.2.1.45). Catalysed by CDP-glucose 4,6-dehydratase: rfbG (C7I86_01695).
3) CDP-4-dehydro-6-deoxy-D-glucose => CDP-4-dehydro-3,6-dideoxy-D-glucose. Reaction R03391 or R03392. No gene is listed for this step.
4) CDP-4-dehydro-3,6-dideoxy-D-glucose => CDP-abequose. Reaction R08711. No gene is listed for this step.

[UDP-Xyl/L-Ara biosynthesis, UDP-Glc => UDP-Xyl => UDP-L-Ala (module M00997, partly present)]
1) UDP-glucose => UDP-glucuronate. UDP-glucose + H2O + 2 NAD+ <=> UDP-glucuronate + 2 NADH + 2 H+ (R00286, EC 1.1.1.22). Catalysed by UDPglucose 6-dehydrogenase: C7I86_01420.
2) UDP-glucuronate => UDP-D-xylose. UDP-glucuronate <=> UDP-D-xylose + CO2 (R01384, EC 4.1.1.35). Catalysed by UDP-glucuronate decarboxylase: C7I86_07975.
3) UDP-D-xylose <=> UDP-L-arabinose. Reaction R01473. No gene is listed for this step.

[Further reactions]
* Sedoheptulose 7-phosphate <=> D-glycero-beta-D-manno-Heptose 7-phosphate (R05645, EC 5.3.1.28). Catalysed by D-sedoheptulose 7-phosphate isomerase: gmhA.
* D-glycero-beta-D-manno-Heptose 1,7-bisphosphate => D-glycero-beta-D-manno-Heptose 1-phosphate. D-glycero-beta-D-manno-Heptose 1,7-bisphosphate + H2O <=> D-glycero-beta-D-manno-Heptose 1-phosphate + Orthophosphate (R05647, EC 3.1.3.82). Catalysed by D-glycero-D-manno-heptose 1,7-bisphosphate phosphatase: C7I86_13535.
* 1,6-Anhydro-N-acetyl-beta-muramate => N-Acetylmuramic acid 6-phosphate. ATP + 1,6-Anhydro-N-acetyl-beta-muramate + H2O <=> ADP + N-Acetylmuramic acid 6-phosphate (R12755, EC 2.7.1.170). Catalysed by anhydro-N-acetylmuramic acid kinase: C7I86_16370.
* GDP-4-dehydro-6-deoxy-D-mannose => GDP-L-fucose. GDP-L-fucose + NADP+ <=> GDP-4-dehydro-6-deoxy-D-mannose + NADPH + H+ (R05692, EC 1.1.1.271). Catalysed by GDP-L-fucose synthase: C7I86_00030.
* UDP-N-acetyl-alpha-D-glucosamine <=> UDP-N-acetyl-D-mannosamine (R00420, EC 5.1.3.14). Catalysed by UDP-N-acetylglucosamine 2-epimerase (non-hydrolysing): C7I86_13930.
* UDP-glucose <=> UDP-alpha-D-galactose (R00291, EC 5.1.3.2). Catalysed by UDP-glucose 4-epimerase: galE (C7I86_01795), galE (C7I86_07125).
* D-Glucose 1-phosphate => ADP-glucose. ATP + D-Glucose 1-phosphate <=> Diphosphate + ADP-glucose (R00948, EC 2.7.7.27). Catalysed by glucose-1-phosphate adenylyltransferase: C7I86_16355.
* alpha-D-Glucose 6-phosphate <=> D-Fructose 6-phosphate (R13199, EC 5.3.1.9). Catalysed by glucose-6-phosphate isomerase: pgi (C7I86_08265).
* UDP-glucose => UDP-6-sulfoquinovose. UDP-glucose + Sulfite <=> UDP-6-sulfoquinovose + H2O (R05775, EC 3.13.1.1). Catalysed by UDP-sulfoquinovose synthase: C7I86_02995.
* D-Fructose => D-Fructose 6-phosphate. ATP + D-Fructose <=> ADP + D-Fructose 6-phosphate (R00760, EC 2.7.1.4). Catalysed by fructokinase: C7I86_05105.

[Modules complete in this genome]
* UDP-Glc biosynthesis, Glc => UDP-Glc (M00549)
* dTDP-L-Rha biosynthesis, Glc-1P => dTDP-L-Rha (M00793)
* UDP-GlcNAc biosynthesis, prokaryotes, Fru-6P => UDP-GlcNAc (M00909)
* UDP-MurNAc biosynthesis, Fru-6P => UDP-MurNAc (M00995)
* GDP-L-Fuc biosynthesis, GDP-Man => GDP-L-Fuc (M01016)
* GDP-DDmanHep biosynthesis, sedoheptulose-7P => GDP-DDmanHep (M01028)
* GDP-D-Rha4N biosynthesis, Fru-6P => GDP-D-Rha4N (M01006)
* GDP-Man biosynthesis, Fru-6P => GDP-Man (M01000)
